Nucleotide interconversion in Eggerthella lenta
Subsystem of Eggerthella_lenta_DSM11767 (turnbaughlab/2022_Elenta_metabolicReconstructions), a genome-scale metabolic model of Eggerthella lenta. It holds 49 reactions and 48 genes.

1. Adenylate Kinase (ADK1), EC 2.7.4.3
   AMP + ATP <-> 2 ADP  (cytosol)
   Genes: Eggerthella_lenta_DSM11767.CDS.1284 or Eggerthella_lenta_DSM11767.CDS.1284_CDS

2. adenylate kinase (Inorganic triphosphate) (ADK2), EC 2.7.4.3
   AMP + triphosphate(5-) <-> ADP + Diphosphate  (cytosol)
   Genes: Eggerthella_lenta_DSM11767.CDS.1284_CDS or Eggerthella_lenta_DSM11767.CDS.1284

3. Adenylosuccinate Synthase (ADSS), EC 6.3.4.4
   L-aspartate + GTP + IMP -> N6-(1,2-Dicarboxyethyl)-AMP + GDP + 2 H+ + phosphate  (cytosol)
   Genes: Eggerthella_lenta_DSM11767.CDS.304 or Eggerthella_lenta_DSM11767.CDS.304_CDS

4. 3, 5-Bisphosphate Nucleotidase (BPNT), EC 3.1.3.7, 3.1.3.97
   H2O + adenosine 3,5-bismonophosphate(4-) -> AMP + phosphate  (cytosol)

5. Cytidylate Kinase (CMP) (CYTK1), EC 2.7.4.14, 2.7.4.25
   ATP + CMP <-> ADP + CDP  (cytosol)
   Genes: Eggerthella_lenta_DSM11767.CDS.22_CDS or Eggerthella_lenta_DSM11767.CDS.22 or Eggerthella_lenta_DSM11767.CDS.2468_CDS or Eggerthella_lenta_DSM11767.CDS.2468

6. Nucleoside-Diphosphate Kinase (ATP:CDP) (NDPK3), EC 2.7.4.6
   ATP + CDP <-> ADP + CTP  (cytosol)
   Genes: Eggerthella_lenta_DSM11767.CDS.983_CDS or Eggerthella_lenta_DSM11767.CDS.983

7. dCTP deaminase (DCTPD2), EC 3.5.4.13
   CTP + H2O + H+ -> Ammonium + UTP  (cytosol)
   Genes: Eggerthella_lenta_DSM11767.CDS.980 or Eggerthella_lenta_DSM11767.CDS.980_CDS

8. CTP Synthase (NH3) (CTPS1), EC 6.3.4.2
   ATP + Ammonium + UTP -> ADP + CTP + 2 H+ + phosphate  (cytosol)
   Genes: Eggerthella_lenta_DSM11767.CDS.844_CDS or Eggerthella_lenta_DSM11767.CDS.844

9. ribonucleoside-triphosphate reductase (CTP) (RNTR3), EC 1.17.4.2
   CTP + Reduced thioredoxin -> dCTP + H2O + Oxidized thioredoxin  (cytosol)
   Genes: Eggerthella_lenta_DSM11767.CDS.2362 or Eggerthella_lenta_DSM11767.CDS.2362_CDS or Eggerthella_lenta_DSM11767.CDS.1795_CDS or Eggerthella_lenta_DSM11767.CDS.2553_CDS or Eggerthella_lenta_DSM11767.CDS.2553 or Eggerthella_lenta_DSM11767.CDS.1795

10. dCTP deaminase (DCTPD), EC 3.5.4.13
   dCTP + H2O + H+ -> dUTP + Ammonium  (cytosol)
   Genes: Eggerthella_lenta_DSM11767.CDS.980 or Eggerthella_lenta_DSM11767.CDS.980_CDS

11. Nucleoside-Diphosphate Kinase (ATP:dUDP) (NDPK6), EC 2.7.4.6
   ATP + dUDP <-> ADP + dUTP  (cytosol)
   Genes: Eggerthella_lenta_DSM11767.CDS.983_CDS or Eggerthella_lenta_DSM11767.CDS.983

12. Nucleoside-Diphosphate Kinase (ATP:dCDP) (NDPK7), EC 2.7.4.6
   ATP + dCDP <-> ADP + dCTP  (cytosol)
   Genes: Eggerthella_lenta_DSM11767.CDS.983_CDS or Eggerthella_lenta_DSM11767.CDS.983

13. Nucleoside-Diphosphate Kinase (ATP:UDP) (NDPK2), EC 2.7.4.6
   ATP + UDP <-> ADP + UTP  (cytosol)
   Genes: Eggerthella_lenta_DSM11767.CDS.983 or Eggerthella_lenta_DSM11767.CDS.983_CDS

14. ribonucleoside-triphosphate reductase (UTP) (RNTR4), EC 1.17.4.2
   Reduced thioredoxin + UTP -> dUTP + H2O + Oxidized thioredoxin  (cytosol)
   Genes: Eggerthella_lenta_DSM11767.CDS.1795_CDS or Eggerthella_lenta_DSM11767.CDS.2362_CDS or Eggerthella_lenta_DSM11767.CDS.2362 or Eggerthella_lenta_DSM11767.CDS.2553_CDS or Eggerthella_lenta_DSM11767.CDS.1795 or Eggerthella_lenta_DSM11767.CDS.2553

15. Ribonucleoside-Diphosphate Reductase (CDP) (RNDR3), EC 1.17.4.1
   CDP + Reduced thioredoxin -> dCDP + H2O + Oxidized thioredoxin  (cytosol)
   Genes: (Eggerthella_lenta_DSM11767.CDS.2642_CDS or Eggerthella_lenta_DSM11767.CDS.2642) or (Eggerthella_lenta_DSM11767.CDS.2641_CDS or Eggerthella_lenta_DSM11767.CDS.2641)

16. Cytidylate Kinase (dCMP) (CYTK2), EC 2.7.4.13, 2.7.4.14, 2.7.4.25
   ATP + dCMP <-> ADP + dCDP  (cytosol)
   Genes: Eggerthella_lenta_DSM11767.CDS.22 or Eggerthella_lenta_DSM11767.CDS.22_CDS or Eggerthella_lenta_DSM11767.CDS.2468 or Eggerthella_lenta_DSM11767.CDS.2468_CDS

17. Deoxyguanylate Kinase (dGMP:ATP) (DGK1), EC 2.7.4.12, 2.7.4.13, 2.7.4.8
   ATP + dGMP <-> ADP + dGDP  (cytosol)
   Genes: (Eggerthella_lenta_DSM11767.CDS.2162_CDS or Eggerthella_lenta_DSM11767.CDS.2162) or (Eggerthella_lenta_DSM11767.CDS.2162 or Eggerthella_lenta_DSM11767.CDS.2162_CDS)

18. Nucleoside-Diphosphate Kinase (ATP:dGDP) (NDPK5), EC 2.7.4.6
   ATP + dGDP <-> ADP + dGTP  (cytosol)
   Genes: Eggerthella_lenta_DSM11767.CDS.983 or Eggerthella_lenta_DSM11767.CDS.983_CDS

19. Deoxyuridine Phosphorylase (DURIPP), EC 2.4.2.1, 2.4.2.2, 2.4.2.3
   Deoxyuridine + phosphate <-> 2-Deoxy-D-ribose 1-phosphate + uracil  (cytosol)
   Genes: Eggerthella_lenta_DSM11767.CDS.3340 or Eggerthella_lenta_DSM11767.CDS.3340_CDS

20. IMP Dehydrogenase (IMPD), EC 1.1.1.205
   H2O + IMP + NAD+ -> H+ + NADH + Xanthosine 5-phosphate  (cytosol)
   Genes: Eggerthella_lenta_DSM11767.CDS.1530 or Eggerthella_lenta_DSM11767.CDS.1530_CDS

21. GMP Synthase (GMPS2), EC 6.3.5.2
   ATP + L-glutamine + H2O + Xanthosine 5-phosphate -> AMP + L-glutamate + GMP + 2 H+ + Diphosphate  (cytosol)
   Genes: Eggerthella_lenta_DSM11767.CDS.573_CDS or Eggerthella_lenta_DSM11767.CDS.573 or Eggerthella_lenta_DSM11767.CDS.3129 or Eggerthella_lenta_DSM11767.CDS.3129_CDS or Eggerthella_lenta_DSM11767.CDS.185_CDS or Eggerthella_lenta_DSM11767.CDS.185

22. Guanylate Kinase (GMP:ATP) (GK1), EC 2.7.4.8
   ATP + GMP <-> ADP + GDP  (cytosol)
   Genes: (Eggerthella_lenta_DSM11767.CDS.2162 or Eggerthella_lenta_DSM11767.CDS.2162_CDS) or (Eggerthella_lenta_DSM11767.CDS.2162_CDS or Eggerthella_lenta_DSM11767.CDS.2162)

23. guanylate kinase (GMPdATP) (GK2), EC 2.7.4.8
   dATP + GMP <-> dADP + GDP  (cytosol)
   Genes: Eggerthella_lenta_DSM11767.CDS.2162_CDS or Eggerthella_lenta_DSM11767.CDS.2162

24. Nucleoside-Diphosphate Kinase (ATP:dADP) (NDPK8), EC 2.7.4.6
   ATP + dADP <-> ADP + dATP  (cytosol)
   Genes: Eggerthella_lenta_DSM11767.CDS.983 or Eggerthella_lenta_DSM11767.CDS.983_CDS

25. ATP:AMP Phosphotransferase Ec:2.7.4.11 (r0345)
   ATP + dAMP(2-) <-> ADP + dADP  (cytosol)
   Genes: Eggerthella_lenta_DSM11767.CDS.1284 or Eggerthella_lenta_DSM11767.CDS.1284_CDS

26. 5-Nucleotidase (GMP) (NTD9), EC 3.1.3.5
   GMP + H2O -> Guanosine + phosphate  (cytosol)
   Genes: Eggerthella_lenta_DSM11767.CDS.3101_CDS or Eggerthella_lenta_DSM11767.CDS.3101

27. Guanosine Aminohydrolase (r1384), EC 3.5.4.15
   Guanosine + H2O + H+ <-> Ammonium + xanthosine  (cytosol)
   Genes: Eggerthella_lenta_DSM11767.CDS.2070_CDS or Eggerthella_lenta_DSM11767.CDS.2070

28. Purine-Nucleoside Phosphorylase (Xanthosine) (PUNP7), EC 2.4.2.-, 2.4.2.1
   phosphate + xanthosine <-> alpha-D-Ribose 1-phosphate + Xanthine  (cytosol)
   Genes: Eggerthella_lenta_DSM11767.CDS.3340 or Eggerthella_lenta_DSM11767.CDS.3340_CDS

29. Purine-Nucleoside Phosphorylase (Adenosine) (PUNP1), EC 2.4.2.1
   Adenosine + phosphate <-> Adenine + alpha-D-Ribose 1-phosphate  (cytosol)
   Genes: Eggerthella_lenta_DSM11767.CDS.3340_CDS or Eggerthella_lenta_DSM11767.CDS.3340

30. adenine deaminase (ADD), EC 3.5.4.2
   Adenine + H2O + H+ -> Hypoxanthine + Ammonium  (cytosol)
   Genes: Eggerthella_lenta_DSM11767.CDS.1151_CDS or Eggerthella_lenta_DSM11767.CDS.1151

31. 5-Nucleotidase (XMP) (NTD10), EC 3.1.3.5
   H2O + Xanthosine 5-phosphate -> phosphate + xanthosine  (cytosol)
   Genes: Eggerthella_lenta_DSM11767.CDS.3101_CDS or Eggerthella_lenta_DSM11767.CDS.3101

32. Nucleoside-Diphosphate Kinase (ATP:GDP) (NDPK1), EC 2.7.4.6
   ATP + GDP <-> ADP + GTP  (cytosol)
   Genes: Eggerthella_lenta_DSM11767.CDS.983_CDS or Eggerthella_lenta_DSM11767.CDS.983

33. ATP:nucleoside-phosphate phosphotransferase (NPPH)
   ATP + Nucleoside phosphate <-> ADP + Nucleoside diphosphate  (cytosol)
   Genes: Eggerthella_lenta_DSM11767.CDS.2162_CDS or Eggerthella_lenta_DSM11767.CDS.2162

34. 5-Nucleotidase (dAMP) (NTD6), EC 3.1.3.5, 3.1.3.89
   dAMP(2-) + H2O -> 2-deoxyadenosine + phosphate  (cytosol)
   Genes: Eggerthella_lenta_DSM11767.CDS.3101_CDS or Eggerthella_lenta_DSM11767.CDS.3101

35. 5-Nucleotidase (AMP) (NTD7), EC 3.1.3.5
   AMP + H2O -> Adenosine + phosphate  (cytosol)
   Genes: Eggerthella_lenta_DSM11767.CDS.3101 or Eggerthella_lenta_DSM11767.CDS.3101_CDS

36. Adenosine Kinase (ADNK1), EC 2.7.1.20, 2.7.1.74
   Adenosine + ATP -> ADP + AMP + H+  (cytosol)
   Genes: Eggerthella_lenta_DSM11767.CDS.2284 or Eggerthella_lenta_DSM11767.CDS.2284_CDS

37. 5-Nucleotidase (dGMP) (NTD8), EC 3.1.3.5, 3.1.3.89
   dGMP + H2O -> Deoxyguanosine + phosphate  (cytosol)
   Genes: Eggerthella_lenta_DSM11767.CDS.3101 or Eggerthella_lenta_DSM11767.CDS.3101_CDS

38. Ribonucleoside-Diphosphate Reductase (ADP) (RNDR1), EC 1.17.4.1
   ADP + Reduced thioredoxin -> dADP + H2O + Oxidized thioredoxin  (cytosol)
   Genes: (Eggerthella_lenta_DSM11767.CDS.2642_CDS or Eggerthella_lenta_DSM11767.CDS.2642) or (Eggerthella_lenta_DSM11767.CDS.2641_CDS or Eggerthella_lenta_DSM11767.CDS.2641)

39. Ribonucleoside-Diphosphate Reductase (GDP) (RNDR2), EC 1.17.4.1
   GDP + Reduced thioredoxin -> dGDP + H2O + Oxidized thioredoxin  (cytosol)
   Genes: (Eggerthella_lenta_DSM11767.CDS.2642 or Eggerthella_lenta_DSM11767.CDS.2642_CDS) or (Eggerthella_lenta_DSM11767.CDS.2641_CDS or Eggerthella_lenta_DSM11767.CDS.2641)

40. Ribonucleoside-Diphosphate Reductase (UDP) (RNDR4), EC 1.17.4.1
   Reduced thioredoxin + UDP -> dUDP + H2O + Oxidized thioredoxin  (cytosol)
   Genes: (Eggerthella_lenta_DSM11767.CDS.2642 or Eggerthella_lenta_DSM11767.CDS.2642_CDS) or (Eggerthella_lenta_DSM11767.CDS.2641 or Eggerthella_lenta_DSM11767.CDS.2641_CDS)

41. ATP:dUMP Phosphotransferase (URIDK3)
   ATP + dUMP <-> ADP + dUDP  (cytosol)
   Genes: Eggerthella_lenta_DSM11767.CDS.2162 or Eggerthella_lenta_DSM11767.CDS.2162_CDS

42. ribonucleoside-triphosphate reductase (ATP) (RNTR1), EC 1.17.4.2
   ATP + Reduced thioredoxin -> dATP + H2O + Oxidized thioredoxin  (cytosol)
   Genes: Eggerthella_lenta_DSM11767.CDS.2553_CDS or Eggerthella_lenta_DSM11767.CDS.1795_CDS or Eggerthella_lenta_DSM11767.CDS.2362 or Eggerthella_lenta_DSM11767.CDS.2362_CDS or Eggerthella_lenta_DSM11767.CDS.2553 or Eggerthella_lenta_DSM11767.CDS.1795

43. ribonucleoside-triphosphate reductase (GTP) (RNTR2), EC 1.17.4.2
   GTP + Reduced thioredoxin -> dGTP + H2O + Oxidized thioredoxin  (cytosol)
   Genes: Eggerthella_lenta_DSM11767.CDS.1795 or Eggerthella_lenta_DSM11767.CDS.2553 or Eggerthella_lenta_DSM11767.CDS.1795_CDS or Eggerthella_lenta_DSM11767.CDS.2362_CDS or Eggerthella_lenta_DSM11767.CDS.2362 or Eggerthella_lenta_DSM11767.CDS.2553_CDS

44. thymidylate synthase  (Flavin-dependent, NAD) (TMDSf2)
   dUMP + FADH2 + 5,10-Methylenetetrahydrofolate -> dTMP + FAD + 5,6,7,8-Tetrahydrofolate  (cytosol)

45. DTMP Kinase (DTMPK), EC 2.7.4.12, 2.7.4.13, 2.7.4.9
   ATP + dTMP -> ADP + dTDP  (cytosol)
   Genes: Eggerthella_lenta_DSM11767.CDS.2007_CDS or Eggerthella_lenta_DSM11767.CDS.2007 or Eggerthella_lenta_DSM11767.CDS.2814 or Eggerthella_lenta_DSM11767.CDS.2814_CDS

46. Nucleoside-Diphosphate Kinase (ATP:dTDP) (NDPK4), EC 2.7.4.6
   ATP + dTDP <-> ADP + dTTP  (cytosol)
   Genes: Eggerthella_lenta_DSM11767.CDS.983_CDS or Eggerthella_lenta_DSM11767.CDS.983

47. UMP Kinase (UMPK), EC 2.7.4.14, 2.7.4.22, 2.7.4.4
   ATP + UMP <-> ADP + UDP  (cytosol)
   Genes: (Eggerthella_lenta_DSM11767.CDS.1284 or Eggerthella_lenta_DSM11767.CDS.1284_CDS) or (Eggerthella_lenta_DSM11767.CDS.2162 or Eggerthella_lenta_DSM11767.CDS.2162_CDS)

48. ITPcytidine 5-phosphotransferase (CYTDK3)
   Cytidine + ITP(3-) -> CMP + H+ + IDP(3-)  (cytosol)
   Genes: Eggerthella_lenta_DSM11767.CDS.2468 or Eggerthella_lenta_DSM11767.CDS.2468_CDS or Eggerthella_lenta_DSM11767.CDS.22 or Eggerthella_lenta_DSM11767.CDS.22_CDS

49. Nucleoside-Diphosphate Kinase (ATP:IDP) (NDPK9), EC 2.7.4.6
   ATP + IDP(3-) <-> ADP + ITP(3-)  (cytosol)
   Genes: Eggerthella_lenta_DSM11767.CDS.983 or Eggerthella_lenta_DSM11767.CDS.983_CDS

Genes: Eggerthella_lenta_DSM11767.CDS.1151_CDS, Eggerthella_lenta_DSM11767.CDS.1151, Eggerthella_lenta_DSM11767.CDS.1284, Eggerthella_lenta_DSM11767.CDS.1284_CDS, Eggerthella_lenta_DSM11767.CDS.2284, Eggerthella_lenta_DSM11767.CDS.2284_CDS, Eggerthella_lenta_DSM11767.CDS.304, Eggerthella_lenta_DSM11767.CDS.304_CDS, Eggerthella_lenta_DSM11767.CDS.844_CDS, Eggerthella_lenta_DSM11767.CDS.844, Eggerthella_lenta_DSM11767.CDS.2468, Eggerthella_lenta_DSM11767.CDS.2468_CDS, Eggerthella_lenta_DSM11767.CDS.22, Eggerthella_lenta_DSM11767.CDS.22_CDS, Eggerthella_lenta_DSM11767.CDS.980, Eggerthella_lenta_DSM11767.CDS.980_CDS, Eggerthella_lenta_DSM11767.CDS.2162_CDS, Eggerthella_lenta_DSM11767.CDS.2162, Eggerthella_lenta_DSM11767.CDS.2007_CDS, Eggerthella_lenta_DSM11767.CDS.2007, Eggerthella_lenta_DSM11767.CDS.2814, Eggerthella_lenta_DSM11767.CDS.2814_CDS, Eggerthella_lenta_DSM11767.CDS.3340, Eggerthella_lenta_DSM11767.CDS.3340_CDS, Eggerthella_lenta_DSM11767.CDS.573_CDS, Eggerthella_lenta_DSM11767.CDS.573, Eggerthella_lenta_DSM11767.CDS.3129, Eggerthella_lenta_DSM11767.CDS.3129_CDS, Eggerthella_lenta_DSM11767.CDS.185_CDS, Eggerthella_lenta_DSM11767.CDS.185, Eggerthella_lenta_DSM11767.CDS.1530, Eggerthella_lenta_DSM11767.CDS.1530_CDS, Eggerthella_lenta_DSM11767.CDS.983_CDS, Eggerthella_lenta_DSM11767.CDS.983, Eggerthella_lenta_DSM11767.CDS.3101_CDS, Eggerthella_lenta_DSM11767.CDS.3101, Eggerthella_lenta_DSM11767.CDS.2642_CDS, Eggerthella_lenta_DSM11767.CDS.2642, Eggerthella_lenta_DSM11767.CDS.2641_CDS, Eggerthella_lenta_DSM11767.CDS.2641, Eggerthella_lenta_DSM11767.CDS.2553_CDS, Eggerthella_lenta_DSM11767.CDS.1795_CDS, Eggerthella_lenta_DSM11767.CDS.2362, Eggerthella_lenta_DSM11767.CDS.2362_CDS, Eggerthella_lenta_DSM11767.CDS.2553, Eggerthella_lenta_DSM11767.CDS.1795, Eggerthella_lenta_DSM11767.CDS.2070_CDS, Eggerthella_lenta_DSM11767.CDS.2070